# Cardiolipin Biosynthesis CL(a-13:0/a-13:0/i-13:0/17:0) (SMP0350123)

Organism: Homo sapiens
Category: Metabolite Pathway / Metabolic

## Summary
Cardiolipin (CL) is an important component of the inner mitochondrial membrane where it constitutes about 20% of the total lipid composition. It is essential for the optimal function of numerous enzymes that are involved in mitochondrial energy metabolism (Wikipedia). Cardiolipin biosynthesis occurs mainly in the mitochondria, but there also exists an alternative synthesis route for CDP-diacylglycerol that takes place in the endoplasmic reticulum. This second route may supplement this pathway. All membrane-localized enzymes are coloured dark green in the image. First, dihydroxyacetone phosphate (or glycerone phosphate) from glycolysis is used by the cytosolic enzyme glycerol-3-phosphate dehydrogenase [NAD(+)] to synthesize sn-glycerol 3-phosphate. Second, the mitochondrial outer membrane enzyme glycerol-3-phosphate acyltransferase esterifies an acyl-group to the sn-1 position of sn-glycerol 3-phosphate to form 1-acyl-sn-glycerol 3-phosphate (lysophosphatidic acid or LPA). Third, the enzyme 1-acyl-sn-glycerol-3-phosphate acyltransferase converts LPA into phosphatidic acid (PA or 1,2-diacyl-sn-glycerol 3-phosphate) by esterifying an acyl-group to the sn-2 position of the glycerol backbone. PA is then transferred to the inner mitochondrial membrane to continue cardiolipin synthesis. Fourth, magnesium-dependent phosphatidate cytidylyltransferase catalyzes the conversion of PA into CDP-diacylglycerol. Fifth, CDP-diacylglycerol--glycerol-3-phosphate 3-phosphatidyltransferase synthesizes phosphatidylglycerophosphate (PGP). Sixth, phosphatidylglycerophosphatase and protein-tyrosine phosphatase dephosphorylates PGP to form phosphatidylglycerol (PG). Last, cardiolipin synthase catalyzes the synthesis of cardiolipin by transferring a phosphatidyl group from a second CDP-diacylglycerol to PG. It requires a divalent metal cation cofactor.

## Proteins
Glycerol-3-phosphate dehydrogenase [NAD(+)], cytoplasmic (GPD1, P21695); 1-Acyl-sn-glycerol-3-phosphate acyltransferase epsilon (AGPAT5, Q9NUQ2); Phosphatidate cytidylyltransferase 2 (CDS2, O95674); CDP-diacylglycerol--glycerol-3-phosphate 3-phosphatidyltransferase, mitochondrial (PGS1, Q32NB8); Phosphatidylglycerophosphatase and protein-tyrosine phosphatase 1 (PTPMT1, Q8WUK0); Cardiolipin synthase (CRLS1, Q9UJA2); Glycerol-3-phosphate acyltransferase

## Genes in the diagram
GPAM

## Metabolites
Anteisotridecanoyl-CoA; CDP-DG(a-13:0/a-13:0); Coenzyme A; Cytidine monophosphate; Cytidine triphosphate; Dihydroxyacetone phosphate; Glycerol 3-phosphate; Hydrogen Ion; LysoPA(a-13:0/0:0); NAD; NADH; PA(a-13:0/a-13:0); PG(16:0/16:0); PGP(a-13:0/a-13:0); Phosphate; Pyrophosphate; Water

## Reactions among these elements
1. Dihydroxyacetone phosphate + NADH => Glycerol 3-phosphate + NAD; catalyst: Glycerol-3-phosphate dehydrogenase [NAD(+)], cytoplasmic (GPD1)
2. Anteisotridecanoyl-CoA + Glycerol 3-phosphate => Coenzyme A + LysoPA(a-13:0/0:0); catalyst: Glycerol-3-phosphate acyltransferase (GPAM)
3. LysoPA(a-13:0/0:0) + Anteisotridecanoyl-CoA => PA(a-13:0/a-13:0) + Coenzyme A; catalyst: 1-Acyl-sn-glycerol-3-phosphate acyltransferase epsilon (AGPAT5)
4. Cytidine triphosphate + PA(a-13:0/a-13:0) => Pyrophosphate + CDP-DG(a-13:0/a-13:0); catalyst: Phosphatidate cytidylyltransferase 2 (CDS2)
5. CDP-DG(a-13:0/a-13:0) + Glycerol 3-phosphate => PGP(a-13:0/a-13:0) + Cytidine monophosphate; catalyst: CDP-diacylglycerol--glycerol-3-phosphate 3-phosphatidyltransferase, mitochondrial (PGS1)

## References
PMID 16678169, PMID 21173190, PMID 22409430, PMID 18238778, PMID 16460752, PMID 24549054, PMID 7772607, PMID 14702039, PMID 17974005